# Nitrogen metabolism - Formosa sp. Hel3_A1_48
KEGG pathway foh00910
Organism: Formosa sp. Hel3_A1_48 (Prokaryotes > Bacteria > Bacteroidota > Formosa)
The steps and any description are KEGG's general ones. This genome's genes are matched to them by orthology.
Class: Metabolism > Energy metabolism

The biological process of the nitrogen cycle is a complex interplay among different microorganisms catalyzing different reactions, where nitrogen is found in various oxidation states ranging from +5 in nitrate to -3 in ammonia. The core nitrogen cycle involves four reduction pathways and two oxidation pathways. Nitrogen fixation is the process of reducing atmospheric molecular nitrogen to ammonia, a biologically useful reduced form incorporated into amino acids and other vital compounds. The ability of fixing atmospheric nitrogen by the nitrogenase enzyme complex is present in restricted prokaryotes (diazotrophs). The other reduction pathways are assimilatory nitrate reduction and dissimilatory nitrate reduction both for conversion to ammonia, and denitrification. Denitrification is a respiration in which nitrate or nitrite is reduced as a terminal electron acceptor under low oxygen or anoxic conditions, producing gaseous nitrogen compounds (N2, NO and N2O) to the atmosphere. The two oxidation pathways are nitrification and anaerobic ammonium oxidation (anammox). Nitrification is the oxidation of ammonia (NH3) with oxygen into nitrite followed by the oxidation of nitrite into nitrate. The first step is performed by ammonia-oxidizing microorganisms (e.g., Nitrosomonas and Nitrosococcus) and the second step by nitrite-oxidizing microorganisms (e.g., Nitrobacter). Anammox is a biochemical process of oxidizing ammonium (NH4+) into dinitrogen gas (N2) using nitrite as an electron acceptor. It occurs in the anammoxosome, a membrane bound compartment inside the cytoplasm, of anammox bacteria (e.g., Planctomycetes).

## Reactions
* Ammonia => L-Glutamine. ATP + L-Glutamate + Ammonia <=> ADP + Orthophosphate + L-Glutamine (R00253, EC 6.3.1.2). Catalysed by glutamine synthetase: FORMA_03910, FORMA_03920.
* L-Glutamate <=> Ammonia. L-Glutamate + NADP+ + H2O <=> 2-Oxoglutarate + Ammonia + NADPH + H+ (R00248, EC 1.4.1.13, 1.4.1.4). Catalysed by glutamate dehydrogenase (NADP+): FORMA_11060; glutamate synthase (NADPH) large chain: FORMA_15750; glutamate synthase (NADPH) small chain: FORMA_15760.
* L-Glutamine => L-Glutamate. 2 L-Glutamate + NADP+ <=> L-Glutamine + 2-Oxoglutarate + NADPH + H+ (R00114, EC 1.4.1.13). Catalysed by glutamate synthase (NADPH) large chain: FORMA_15750; glutamate synthase (NADPH) small chain: FORMA_15760.
* CO2 => HCO3-. HCO3- + H+ <=> CO2 + H2O (R10092, EC 4.2.1.1). Catalysed by carbonic anhydrase: FORMA_09730.
* 2-Nitropropane => Nitrite. Ethylnitronate + Oxygen + Reduced FMN <=> Acetaldehyde + Nitrite + FMN + H2O (R00025, EC 1.13.12.16). Catalysed by nitronate monooxygenase: FORMA_15710.
